Peptide metabolism in Bifidobacterium breve MCC 0121
Subsystem of AGORA2 Bifidobacterium breve MCC 0121, a genome-scale metabolic model of Bifidobacterium breve MCC 0121, version 2.01. It holds 18 reactions and 2 genes.

1. Hydrolysis of L-alanyl-L-aspartate, EC 3.4.11.23
   L-alanyl-L-aspartate + H2O <=> L-alanine + L-aspartate  (cytosol)
   Genes: BBM0121_RS09030 or BBM0121_RS02630

2. Hydrolysis of L-alanyl-L-glutamine, EC 3.4.11.23
   L-alanyl-L-glutamine + H2O <=> L-alanine + L-glutamine  (cytosol)
   Genes: BBM0121_RS09030 or BBM0121_RS02630

3. Hydrolysis of L-alanyl-L-glutamate, EC 3.4.11.23
   L-alanyl-L-glutamate + H2O <=> L-alanine + L-glutamate  (cytosol)
   Genes: BBM0121_RS09030 or BBM0121_RS02630

4. Hydrolysis of L-alanylglycine, EC 3.4.11.23
   L-alanylglycine + H2O <=> L-alanine + Glycine  (cytosol)
   Genes: BBM0121_RS09030 or BBM0121_RS02630

5. Hydrolysis of L-alanyl-L-histidine, EC 3.4.11.23
   L-alanyl-L-histidine + H2O <=> L-alanine + L-histidine  (cytosol)
   Genes: BBM0121_RS09030 or BBM0121_RS02630

6. Hydrolysis of L-alanyl-L-leucine, EC 3.4.11.23
   L-alanyl-L-leucine + H2O <=> L-alanine + L-leucine  (cytosol)
   Genes: BBM0121_RS09030 or BBM0121_RS02630

7. Hydrolysis of L-alanyl-L-threonine, EC 3.4.11.23
   L-alanyl-L-threonine + H2O <=> L-alanine + L-threonine  (cytosol)
   Genes: BBM0121_RS09030 or BBM0121_RS02630

8. Hydrolysis of L-methionyl-L-alanine, EC 3.4.11.23
   H2O + L-methionyl-L-alanine <=> L-alanine + L-methionine  (cytosol)
   Genes: BBM0121_RS09030 or BBM0121_RS02630

9. Hydrolysis of Glycyl-L-methionine, EC 3.4.11.23
   Glycyl-L-methionine + H2O <=> Glycine + L-methionine  (cytosol)
   Genes: BBM0121_RS09030 or BBM0121_RS02630

10. Hydrolysis of Glycyl-L-asparagine, EC 3.4.11.23
   Glycyl-L-asparagine + H2O <=> L-asparagine + Glycine  (cytosol)
   Genes: BBM0121_RS09030 or BBM0121_RS02630

11. Hydrolysis of Glycyl-L-aspartate, EC 3.4.11.23
   Glycyl-L-aspartate + H2O <=> L-aspartate + Glycine  (cytosol)
   Genes: BBM0121_RS09030 or BBM0121_RS02630

12. Hydrolysis of Glycyl-L-glutamine, EC 3.4.11.23
   Glycyl-L-glutamine + H2O <=> L-glutamine + Glycine  (cytosol)
   Genes: BBM0121_RS09030 or BBM0121_RS02630

13. Hydrolysis of Glycyl-L-glutamate, EC 3.4.11.23
   Glycyl-L-glutamate + H2O <=> L-glutamate + Glycine  (cytosol)
   Genes: BBM0121_RS09030 or BBM0121_RS02630

14. Hydrolysis of Glycylleucine, EC 3.4.11.2
   Glycylleucine + H2O <=> Glycine + L-leucine  (cytosol)
   Genes: BBM0121_RS09030 or BBM0121_RS02630

15. Hydrolysis of Glycylphenylalanine, EC 3.4.11.2
   Glycylphenylalanine + H2O <=> Glycine + L-phenylalanine  (cytosol)
   Genes: BBM0121_RS09030 or BBM0121_RS02630

16. Hydrolysis of Prolylglycine, EC 3.4.13.18
   Glycylproline + H2O <=> Glycine + L-proline  (cytosol)
   Genes: BBM0121_RS09030 or BBM0121_RS02630

17. Hydrolysis of Glycyl-L-tyrosine, EC 3.4.11.23
   Glycyl-L-tyrosine + H2O <=> Glycine + L-tyrosine  (cytosol)
   Genes: BBM0121_RS09030 or BBM0121_RS02630

18. Gly-Cys aminopeptidase
   Gly-Cys + H2O => L-cysteine + Glycine  (cytosol)
   Genes: BBM0121_RS09030 or BBM0121_RS02630